Pathway: Biosynthesis of unsaturated fatty acids - Pseudomonas sp. CCOS 191
KEGG pathway psec01040
Organism: Pseudomonas sp. CCOS 191 (Prokaryotes > Bacteria > other Gammaproteobacteria > Pseudomonas)
The steps and any description are KEGG's general ones. This genome's genes are matched to them by orthology.
Class: Metabolism > Lipid metabolism

## Reactions
- Palmitoyl-CoA => Hexadecanoic acid. Palmitoyl-CoA + H2O <=> CoA + Hexadecanoic acid (R01274, EC 3.1.2.2, 3.1.2.20, 3.1.2.-). Catalysed by acyl-CoA thioesterase I: tesA (CCOS191_1783); acyl-CoA thioesterase II: tesB (CCOS191_4712); acyl-CoA thioesterase: CCOS191_5225.
